D-Alanine metabolism in Helicobacter pylori (strain Gambia94/24)
Subsystem of Path2Models BMID000000142061, a genome-scale metabolic model of Helicobacter pylori (strain Gambia94/24). It holds 2 reactions and 2 genes.
The model assigns no subsystems; reactions are grouped by the KEGG pathway of their KEGG reaction, so a group may be only a fragment of its pathway. Arrows are two-way because the pipeline did not curate directions.

1. D-alanine:D-alanine ligase (ADP-forming) (MNXR614_i), EC 6.3.2.4
   H(+) + D-alanyl-D-alanine + ADP + phosphate <-> 2 D-alanine zwitterion + ATP  (intracellular)
   Genes: HPGAM_03815
   KEGG R01150

2. alanine racemase (MNXR626_i), EC 5.1.1.1
   D-alanine zwitterion <-> L-alanine zwitterion  (intracellular)
   Genes: HPGAM_04860
   KEGG R00401